One subsystem of AGORA2 Escherichia coli KTE64, a genome-scale metabolic model of Escherichia coli KTE64, version 2.01: 11 reactions and 10 genes.

1. 1-Phosphatidyl-1D-Myo-Inositol-3, 4-Bisphosphate 4-Phosphohydrolase, EC 3.1.3.66
   Water + 1-phosphatidyl-1D-myo-inositol 3,4-bisphosphate(5-) => 1-phosphatidyl-1D-myo-inositol 3-phosphate(3-) + hydrogenphosphate  (cytosol)
   Genes: A1U1_RS02625

2. Inositol-1, 4, 5-Trisphosphate 3-Kinase
   ATP + 1D-myo-inositol 1,4,5-trisphosphate(6-) => ADP + proton + 1D-myo-inositol 1,3,4,5-tetrakisphosphate(8-)  (cytosol)
   Genes: A1U1_RS20300 or WP_000570540.1

3. Inositol-1, 3, 4, 5-Trisphosphate 5-Phosphatase
   Water + 1D-myo-inositol 1,3,4,5-tetrakisphosphate(8-) => 1D-myo-inositol 1,3,4-trisphosphate(6-) + hydrogenphosphate  (cytosol)
   Genes: WP_000589448.1

4. Inositol-1, 4, 5-Trisphosphate 5-Phosphatase
   Water + 1D-myo-inositol 1,4,5-trisphosphate(6-) => (1R,2R,3R,4R,5R,6S)-2,3,5,6-tetrahydroxy-4-(phosphonatooxy)cyclohexyl phosphate + hydrogenphosphate  (cytosol)
   Genes: WP_000589448.1

5. Myo-Inositol 1-Phosphatase, EC 3.1.3.25
   Water + 1D-myo-inositol 1-phosphate(2-) => myo-inositol + hydrogenphosphate  (cytosol)
   Genes: A1U1_RS11545

6. Inositol-3, 4-Bisphosphate 4-Phosphatase, EC 3.1.3.66
   Water + 1D-myo-Inositol 3,4-bisphosphate => 1D-myo-inositol 3-phosphate(2-) + hydrogenphosphate  (cytosol)
   Genes: A1U1_RS02625

7. Myo-Inositol 3-Phosphatase, EC 3.1.3.25
   Water + 1D-myo-inositol 3-phosphate(2-) => myo-inositol + hydrogenphosphate  (cytosol)
   Genes: A1U1_RS11545

8. Myo-Inositol 4-Phosphatase, EC 3.1.3.25
   Water + 1D-myo-inositol 4-phosphate(2-) => myo-inositol + hydrogenphosphate  (cytosol)
   Genes: A1U1_RS11545

9. myo-Inositol-hexakisphosphate 6-phosphohydrolase
   Water + myo-inositol hexakisphosphate(12-) <=> myo-inositol 1,3,4,5,6-pentakisphosphate(10-) + hydrogenphosphate  (cytosol)
   Genes: A1U1_RS01990 or WP_001132956.1

10. Phosphatidylinositol-3,4,5-trisphosphate 3-phosphohydrolase
   Water + 1-phosphatidyl-1D-myo-inositol 3,4,5-trisphosphate(7-) <=> phosphatidylinositol 4,5-bisphosphate + hydrogenphosphate  (cytosol)
   Genes: WP_000491499.1

11. ATP:1-phosphatidyl-1D-myo-inositol-4-phosphate 5-phosphotransferase
   ATP + 1-phosphatidyl-1D-myo-inositol 4-phosphate(3-) <=> ADP + proton + phosphatidylinositol 4,5-bisphosphate  (cytosol)
   Genes: WP_000193393.1 or WP_000818618.1

Genes: A1U1_RS02625, WP_000589448.1, A1U1_RS20300, WP_000570540.1, A1U1_RS11545, A1U1_RS01990, WP_001132956.1, WP_000491499.1, WP_000193393.1, WP_000818618.1

Subsystem: Inositol phosphate metabolism